KBase model GCF_000023265.1: Exchange and demand reactions
Organism: Acidimicrobium ferrooxidans DSM 10331
70 reactions.

Boundary reactions, extracellular space, leaves the system: Arsenate; Gly-Gln; CO2; Gly-Tyr; Gly-Phe; Amylotriose; Glycerol-3-phosphate; ala-L-asp-L; Gly-Cys; Thiamin; ala-L-glu-L; Gly-Leu; Salicin; Sorbitol; Dulcose; L-Isoleucine; Cytosine; D-Mannose; Hg2+; gly-glu-L; D-Mannitol; Sucrose; met-L-ala-L; Maltose; Ala-His; Uracil; Ursin; Xylose; Gly-Met; Taurine; L-Leucine; Cys-Gly; Maltohexaose; H2S2O3; ala-L-Thr-L; Ala-Gln; L-Valine; Cd2+; Arsenite; gly-pro-L; L-alanylglycine; Ala-Leu; Glycerol; BIOT; gly-asn-L; GLUM; gly-asp-L; TRHL; Pb; N-Acetyl-D-glucosamine; D-Fructose; Allantoin.
Boundary reactions, extracellular space, both ways: Co2+; Mg; Zn2+; Mn2+; Cl-; fe3; D-Glucose; NH3; Phosphate; Ca2+; K+; O2; H+; H2O; Cu2+; Sulfate.
Boundary reactions, cytosol, leaves the system: S-Adenosyl-4-methylthio-2-oxobutanoate; Biomass.